One subsystem of Longilinea_sp (FreilichLab/Supplementary_methanogenesis), a genome-scale metabolic model of an organism or community that the file does not name: 6 reactions and 7 genes.
The model file names no subsystems; reactions are grouped by the subsystem or pathway that their identifiers have in BiGG, VMH, KEGG or MetaCyc, so a group may be only a fragment of its pathway.

1. CTP:ethanolamine-phosphate cytidylyltransferase, EC 2.7.7.14
   CTP + Phosphoethanolamine <-> CDPethanolamine + PPi  (cytosol_0)
   Genes: fig_6666666_929602_peg_1351

2. sn-Glycero-3-phosphoethanolamine glycerophosphohydrolase, EC 3.1.4.2, 3.1.4.46
   Glycerophosphoethanolamine + H2O <-> Aminoethanol + Glycerol-3-phosphate  (cytosol_0)
   Genes: fig_6666666_929602_peg_816 or fig_6666666_929602_peg_68

3. sn-Glycerol-3-phosphate:(acceptor) 2-oxidoreductase, EC 1.1.5.3, 1.1.99.5
   FAD + Glycerol-3-phosphate <-> FADH2 + Glycerone-phosphate  (cytosol_0)
   Genes: fig_6666666_929602_peg_2813

4. ethanolamine ammonia lyase acetaldehyde forming, EC 4.3.1.7
   Aminoethanol <-> NH3 + Acetaldehyde  (cytosol_0)
   Genes: fig_6666666_929602_peg_1627

5. sn-Glycero-3-phosphocholine glycerophosphohydrolase, EC 3.1.4.2, 3.1.4.46
   Glycerophosphocholine + H2O -> Choline + Glycerol-3-phosphate  (cytosol_0)
   Genes: fig_6666666_929602_peg_816 or fig_6666666_929602_peg_68

6. ATP:choline phosphotransferase, EC 2.7.1.32
   Choline + ATP <-> Phosphocholine + ADP  (cytosol_0)
   Genes: fig_6666666_929602_peg_1267 or fig_6666666_929602_peg_2517

Genes: fig_6666666_929602_peg_1351, fig_6666666_929602_peg_1627, fig_6666666_929602_peg_816, fig_6666666_929602_peg_68, fig_6666666_929602_peg_1267, fig_6666666_929602_peg_2517, fig_6666666_929602_peg_2813

Subsystem: Glycerophospholipid metabolism